cglutamicum_growth_product_cost (HamedRst/GEM-engine): Reactions with no subsystem (part 4 of 4)
Organism: Corynebacterium glutamicum ATCC 13032
667 reactions and 241 genes.

reaction | equation | compartment | EC | gene rule | PMID
PG180abcpp: Phosphatidylglycerol transport via ABC system (n-C18:0, periplasm) | ATP [cytosol] + Phosphatidylglycerol (dioctadecanoyl, n-C18:0) [cytosol] + H2O [cytosol] => Phosphate [cytosol] + Phosphatidylglycerol (dioctadecanoyl, n-C18:0) [periplasm] + H+ [cytosol] + ADP [cytosol] | several | - | lcl_NC_006958_1_prot_WP_011014011_1_937 or lcl_NC_006958_1_prot_WP_011014362_1_1393 or lcl_NC_006958_1_prot_WP_011015020_1_2182 | -
PGSA181: Phosphatidylglycerol synthase (n-C18:1) | CDP-1,2-dioctadec-11-enoylglycerol + Glycerol 3-phosphate => H+ + CMP + Phosphatidylglycerophosphate (dioctadec-11-enoyl, n-C18:1) | cytosol | 2.7.8.5 | - | -
PGP181abcpp: Phosphatidylglycerophosphate transport via ABC system (n-C18:1, periplasm) | ATP [cytosol] + Phosphatidylglycerophosphate (dioctadec-11-enoyl, n-C18:1) [cytosol] + H2O [cytosol] => Phosphate [cytosol] + H+ [cytosol] + ADP [cytosol] + Phosphatidylglycerophosphate (dioctadec-11-enoyl, n-C18:1) [periplasm] | several | - | lcl_NC_006958_1_prot_WP_011014011_1_937 or lcl_NC_006958_1_prot_WP_011014362_1_1393 or lcl_NC_006958_1_prot_WP_011015020_1_2182 | -
PGPP181pp: Phosphatidylglycerol phosphate phosphatase (periplasm, n-C18:1) | H2O + Phosphatidylglycerophosphate (dioctadec-11-enoyl, n-C18:1) => Phosphatidylglycerol (dioctadec-11-enoyl, n-C18:1) + Phosphate | periplasm | 3.1.3.27 | - | -
PGPP181: Phosphatidylglycerol phosphate phosphatase (n-C18:1) | Phosphatidylglycerophosphate (dioctadec-11-enoyl, n-C18:1) + H2O => Phosphate + Phosphatidylglycerol (dioctadec-11-enoyl, n-C18:1) | cytosol | 3.1.3.27 | - | -
PG181abcpp: Phosphatidylglycerol transport via ABC system (n-C18:1, periplasm) | ATP [cytosol] + Phosphatidylglycerol (dioctadec-11-enoyl, n-C18:1) [cytosol] + H2O [cytosol] => Phosphate [cytosol] + Phosphatidylglycerol (dioctadec-11-enoyl, n-C18:1) [periplasm] + H+ [cytosol] + ADP [cytosol] | several | - | lcl_NC_006958_1_prot_WP_011014011_1_937 or lcl_NC_006958_1_prot_WP_011014362_1_1393 or lcl_NC_006958_1_prot_WP_011015020_1_2182 | -
PHEMEtiex: Protoheme transport irreversible out via diffusion (periplasm to extracellular) | Protoheme [periplasm] => Protoheme [extracellular space] | several | - | - | -
PHENOLt2pp: Phenol transport in via proton symport (periplasm) | H+ [periplasm] + Phenol [periplasm] => Phenol [cytosol] + H+ [cytosol] | several | - | - | -
PHENOLtex: Phenol transport via diffusion (extra-organism to periplasm) | Phenol [periplasm] <=> Phenol [extracellular space] | several | - | - | -
PHEPC: Phenylphosphate carboxylase | CO2 + H2O + Phenylphosphate <=> 4-Hydroxybenzoate + Phosphate + H+ | cytosol | 6.4.1.- | - | -
PIt2r: Phosphate reversible transport via symport | H+ [extracellular space] + Phosphate [extracellular space] <=> H+ [cytosol] + Phosphate [cytosol] | several | - | lcl_NC_006958_1_prot_WP_006285466_1_225 | -
PLCD | Phosphatidyl 1D myo inositol + H2O => 1D-myo-Inositol 1-phosphate + H+ + 1,2-Diacyl-sn-glycerol (dihexadecanoyl, n-C16:0) | cytosol | - | - | -
DAGK160: Diacylglycerol kinase (n-C16:0) | 1,2-Diacyl-sn-glycerol (dihexadecanoyl, n-C16:0) + ATP => H+ + ADP + 1,2-dihexadecanoyl-sn-glycerol 3-phosphate | cytosol | 2.7.1.107 | lcl_NC_006958_1_prot_WP_011015227_1_2457 | -
PA160abcpp: Phosphatidate transport via ABC system (n-C16:0, periplasm) | ATP [cytosol] + H2O [cytosol] + 1,2-dihexadecanoyl-sn-glycerol 3-phosphate [cytosol] => 1,2-dihexadecanoyl-sn-glycerol 3-phosphate [periplasm] + Phosphate [cytosol] + H+ [cytosol] + ADP [cytosol] | several | - | lcl_NC_006958_1_prot_WP_011014011_1_937 or lcl_NC_006958_1_prot_WP_011014362_1_1393 or lcl_NC_006958_1_prot_WP_011015020_1_2182 | -
PNTOt2: Pantothenate reversible transport via proton symport | (R)-Pantothenate [extracellular space] + H+ [extracellular space] <=> (R)-Pantothenate [cytosol] + H+ [cytosol] | several | - | lcl_NC_006958_1_prot_WP_011013917_1_810 | -
PPAtex: Propionate transport via diffusion | Propionate (n-C3:0) [extracellular space] <=> Propionate (n-C3:0) [periplasm] | several | - | - | -
PPAt2pp: H+/Propionate symporter (periplasm) | Propionate (n-C3:0) [periplasm] + H+ [periplasm] => Propionate (n-C3:0) [cytosol] + H+ [cytosol] | several | - | lcl_NC_006958_1_prot_WP_011013917_1_810 | -
ACCOAL: Acetate-CoA ligase (ADP-forming) | ATP + Propionate (n-C3:0) + CoA => Propanoyl-CoA + ADP + Phosphate | cytosol | 6.2.1.13 | - | -
PPAt4pp: Na+/Propionate symporter (periplasm) | Sodium [periplasm] + Propionate (n-C3:0) [periplasm] => Sodium [cytosol] + Propionate (n-C3:0) [cytosol] | several | - | lcl_NC_006958_1_prot_WP_011013917_1_810 or lcl_NC_006958_1_prot_WP_011014167_1_1128 | -
PRATPP: Phosphoribosyl-ATP pyrophosphatase | 1-(5-Phosphoribosyl)-ATP + H2O => H+ + Diphosphate + 1-(5-Phosphoribosyl)-AMP | cytosol | 3.6.1.31 | lcl_NC_006958_1_prot_WP_003856147_1_1464 | -
PROGLYtex: L-Prolinylglycine transport via diffusion (extracellular to periplasm) | L-Prolinylglycine [extracellular space] <=> L-Prolinylglycine [periplasm] | several | - | - | -
PROt4: Na+/Proline-L symporter | Sodium [extracellular space] + L-Proline [extracellular space] => Sodium [cytosol] + L-Proline [cytosol] | several | - | lcl_NC_006958_1_prot_WP_011014167_1_1128 | -
PROt4pp: Na+/Proline-L symporter (periplasm) | Sodium [periplasm] + L-Proline [periplasm] => Sodium [cytosol] + L-Proline [cytosol] | several | - | lcl_NC_006958_1_prot_WP_011014167_1_1128 | -
PTRCtex: Putrescine transport via diffusion (extracellular to periplasm) | Putrescine [extracellular space] <=> Putrescine [periplasm] | several | - | - | -
PYDXPP: Pyridoxal 5-phosphate phosphatase | Pyridoxal 5'-phosphate + H2O => Pyridoxal + Phosphate | cytosol | 3.1.3.74 | lcl_NC_006958_1_prot_WP_003853955_1_2498 or lcl_NC_006958_1_prot_WP_011015468_1_2761 or lcl_NC_006958_1_prot_WP_011265914_1_2139 | -
PYRt4pp: Pyruvate transport via sodium symport | Pyruvate [periplasm] + Sodium [periplasm] => Pyruvate [cytosol] + Sodium [cytosol] | several | - | lcl_NC_006958_1_prot_WP_011013917_1_810 | -
QRr | Ubiquinone + H+ + NADPH => Ubiquinol + NADP+ | cytosol | - | lcl_NC_006958_1_prot_WP_011265496_1_202 | -
RAFFINt2: Raffinose transport in via proton symport | Raffinose [extracellular space] + H+ [extracellular space] => H+ [cytosol] + Raffinose [cytosol] | several | - | - | -
Rbtt2: Ribitol transport in via proton symporter | Ribitol [extracellular space] + H+ [extracellular space] => H+ [cytosol] + Ribitol [cytosol] | several | - | lcl_NC_006958_1_prot_WP_003857230_1_111 | -
RHCYS: 5 deoxyribos 5 ylhomocysteinase | H2O + S-Ribosyl-L-homocysteine => L-Homocysteine + D-Ribose | cytosol | 4.4.1.21 | - | -
RIBtex: Ribose transport via diffusion (extracellular to periplasm) | D-Ribose [extracellular space] <=> D-Ribose [periplasm] | several | - | - | -
RNDR1: Ribonucleoside-diphosphate reductase (ADP) | ADP + Reduced thioredoxin => DADP + H2O + Oxidized thioredoxin | cytosol | 1.17.4.1 | lcl_NC_006958_1_prot_WP_003861174_1_2844 | -
RNDR4: Ribonucleoside-diphosphate reductase (UDP) | UDP + Reduced thioredoxin => H2O + DUDP + Oxidized thioredoxin | cytosol | 1.17.4.1 | lcl_NC_006958_1_prot_WP_003861174_1_2844 | -
RNMK: Ribosylnicotinamide kinase | N Ribosylnicotinamide + ATP => H+ + ADP + NMN | cytosol | 2.7.1.22 | lcl_NC_006958_1_prot_WP_011013404_1_119 | -
NMNN: NMN nucleosidase | H2O + NMN => Nicotinamide + H+ + Alpha-D-Ribose 5-phosphate | cytosol | 3.2.2.14 | - | -
SALCHS4FEabcpp: Salmochelin S4 Fe III transport via ABC system periplasm | ATP [cytosol] + H2O [cytosol] + Salmochelin-S4-Fe-III [periplasm] => Salmochelin-S4-Fe-III [cytosol] + Phosphate [cytosol] + H+ [cytosol] + ADP [cytosol] | several | - | lcl_NC_006958_1_prot_WP_011013698_1_486 or (lcl_NC_006958_1_prot_WP_011013547_1_298 and lcl_NC_006958_1_prot_WP_011013699_1_487) or (lcl_NC_006958_1_prot_WP_011013698_1_486 and lcl_NC_006958_1_prot_WP_011013699_1_487 and lcl_NC_006958_1_prot_WP_011013700_1_488) | -
SALCHS4FER1: Salmochelin S4 Fe III reduction Fe III unloading | 2 Salmochelin-S4-Fe-III + FADH2 => FAD + 2 Fe2+ + 2 Salmochelin-S4 + 2 H+ | cytosol | - | - | -
FE2t4pp: Iron(II) transport out via antiport (periplasm) | Fe2+ [cytosol] + H+ [periplasm] + Potassium [periplasm] => Fe2+ [periplasm] + Potassium [cytosol] + H+ [cytosol] | several | - | - | -
FE2abcpp: Iron (II) transport via ABC system (periplasm) | ATP [cytosol] + H2O [cytosol] + Fe2+ [periplasm] => Phosphate [cytosol] + Fe2+ [cytosol] + H+ [cytosol] + ADP [cytosol] | several | - | lcl_NC_006958_1_prot_WP_003856101_1_1500 or lcl_NC_006958_1_prot_WP_011015064_1_2240 | -
FE2Gabcpp: Iron (II) transport via ABC system (GTP) (periplasm) | GTP [cytosol] + H2O [cytosol] + Fe2+ [periplasm] => Fe2+ [cytosol] + Phosphate [cytosol] + GDP [cytosol] + H+ [cytosol] | several | - | lcl_NC_006958_1_prot_WP_011015011_1_2169 | -
FE2tpp: Iron (+2) transport in via permease (no H+) | Fe2+ [periplasm] => Fe2+ [cytosol] | several | - | lcl_NC_006958_1_prot_WP_011014363_1_1394 | -
FEROpp: Ferroxidase | 4 H+ + 4 Fe2+ + O2 => 2 H2O + 4 Fe3+ | periplasm | 1.16.3.1 | lcl_NC_006958_1_prot_WP_011013995_1_919 | -
FE3Gabcpp: Iron (III) transport via ABC system (GTP) (periplasm) | GTP [cytosol] + H2O [cytosol] + Fe3+ [periplasm] => Fe3+ [cytosol] + Phosphate [cytosol] + GDP [cytosol] + H+ [cytosol] | several | - | lcl_NC_006958_1_prot_WP_011015011_1_2169 | -
Kt3pp: Potassium transport out via proton antiport (periplasm) | Potassium [cytosol] + H+ [periplasm] => Potassium [periplasm] + H+ [cytosol] | several | - | lcl_NC_006958_1_prot_WP_011014107_1_1049 | -
Kt2pp: Potassium transport in via proton symport (periplasm) | H+ [periplasm] + Potassium [periplasm] => H+ [cytosol] + Potassium [cytosol] | several | - | lcl_NC_006958_1_prot_WP_003863539_1_753 or lcl_NC_006958_1_prot_WP_011013837_1_689 | -
Kt3r: Potassium transport out via proton antiport | Potassium [cytosol] + H+ [extracellular space] => Potassium [extracellular space] + H+ [cytosol] | several | - | lcl_NC_006958_1_prot_WP_003853720_1_2605 or lcl_NC_006958_1_prot_WP_011015337_1_2604 or lcl_NC_006958_1_prot_WP_011265998_1_2606 | -
CD2t4: Cadminum transport out via antiport | Potassium [extracellular space] + H+ [extracellular space] + Cadmium [cytosol] => H+ [cytosol] + Potassium [cytosol] + Cadmium [extracellular space] | several | - | lcl_NC_006958_1_prot_WP_011014254_1_1243 | -
CD2tex: Cadmium (Cd+2) transport via diffusion (extracellular to periplasm) | Cadmium [extracellular space] <=> Cadmium [periplasm] | several | - | - | -
CD2tpp: Cadmium (+2) transport in via permease (no H+) | Cadmium [periplasm] => Cadmium [cytosol] | several | - | lcl_NC_006958_1_prot_WP_011014363_1_1394 | -
CD2abc1: Cadmium transport out via ABC system | ATP [cytosol] + H2O [cytosol] + Cadmium [cytosol] => Cadmium [extracellular space] + H+ [cytosol] + ADP [cytosol] + Phosphate [cytosol] | several | 3.6.3.3, 3.6.3.46 | lcl_NC_006958_1_prot_WP_011014176_1_1141 or lcl_NC_006958_1_prot_WP_011015537_1_2842 | -
CD2abcpp: Cadmium (Cd+2) ABC transporter (periplasm) | ATP [cytosol] + Cadmium [cytosol] + H2O [cytosol] => Phosphate [cytosol] + H+ [cytosol] + ADP [cytosol] + Cadmium [periplasm] | several | 3.6.3.3, 3.6.3.46 | lcl_NC_006958_1_prot_WP_011015537_1_2842 | -
CD2t3pp: Cadmium (Cd+2) transport out via proton antiport (periplasm) | Cadmium [cytosol] + H+ [periplasm] => H+ [cytosol] + Cadmium [periplasm] | several | - | lcl_NC_006958_1_prot_WP_011014254_1_1243 | -
Kt2r: Potassium reversible transport  via proton symport | Potassium [extracellular space] + H+ [extracellular space] => H+ [cytosol] + Potassium [cytosol] | several | - | lcl_NC_006958_1_prot_WP_011014413_1_1468 | -
ZN2t4: Zinc transport out via antiport | Potassium [extracellular space] + H+ [extracellular space] + Zinc [cytosol] => Zinc [extracellular space] + H+ [cytosol] + Potassium [cytosol] | several | - | lcl_NC_006958_1_prot_WP_011014254_1_1243 | -
SALCHS4abcpp: Salmochelin S4 transport via ABC system periplasm | ATP [cytosol] + Salmochelin-S4 [cytosol] + H2O [cytosol] => Salmochelin-S4 [periplasm] + Phosphate [cytosol] + H+ [cytosol] + ADP [cytosol] | several | - | lcl_NC_006958_1_prot_WP_011014139_1_1097 | -
SALCHS4tex: Salmochelin S4 transport secretion periplasm | Salmochelin-S4 [periplasm] + H+ [periplasm] => H+ [cytosol] + Salmochelin-S4 [extracellular space] | several | - | - | -
SERt4: L-serine via sodium symport | Sodium [extracellular space] + L-Serine [extracellular space] => Sodium [cytosol] + L-Serine [cytosol] | several | - | lcl_NC_006958_1_prot_WP_011015579_1_2896 | -
SKMt2 | Shikimate [extracellular space] + H+ [extracellular space] <=> Shikimate [cytosol] + H+ [cytosol] | several | - | lcl_NC_006958_1_prot_WP_011014385_1_1426 | -
SKMtex: Shikimate transport via diffusion (extracellular to periplasm) | Shikimate [extracellular space] <=> Shikimate [periplasm] | several | - | - | -
SKMt2pp: Shikimate transport in via proton symport (periplasm) | H+ [periplasm] + Shikimate [periplasm] => Shikimate [cytosol] + H+ [cytosol] | several | - | lcl_NC_006958_1_prot_WP_011015489_1_2786 | -
SO3tex: Sulfite transport via diffusion (extracellular to periplasm) | Sulfite [extracellular space] <=> Sulfite [periplasm] | several | - | - | -
SO4t2: Sulfate transport in via proton symport | Sulfate [extracellular space] + H+ [extracellular space] => Sulfate [cytosol] + H+ [cytosol] | several | - | lcl_NC_006958_1_prot_WP_011265637_1_845 or lcl_NC_006958_1_prot_WP_011265747_1_1432 | -
SPMDt3 | H+ [extracellular space] + Spermidine [cytosol] => Spermidine [extracellular space] + H+ [cytosol] | several | - | lcl_NC_006958_1_prot_WP_011014146_1_1104 | -
SPMDtex: Spermidine transport via diffusion (extracellular to periplasm) | Spermidine [extracellular space] <=> Spermidine [periplasm] | several | - | - | -
St: Sulfur diffusion | Sulfur [extracellular space] <=> Sulfur [cytosol] | several | - | none (spontaneous) | -
SUCCabc: Succinate transport via ABC system | ATP [cytosol] + Succinate [extracellular space] + H2O [cytosol] => Phosphate [cytosol] + H+ [cytosol] + ADP [cytosol] + Succinate [cytosol] | several | - | lcl_NC_006958_1_prot_WP_011015053_1_2223 | -
SUCRtex: Sucrose transport transport via diffusion (extracellular to periplasm) | Sucrose [extracellular space] <=> Sucrose [periplasm] | several | - | - | -
SULFACtex: Sulfoaceate transport via diffusion (extracellular to periplasm) | Sulfoacetate [extracellular space] <=> Sulfoacetate [periplasm] | several | - | - | -
TDP: Thiamin pyrophosphatase | Thiamine diphosphate + H2O => H+ + Thiamin monophosphate + Phosphate | cytosol | 3.6.1.-, 3.6.1.15 | lcl_NC_006958_1_prot_WP_003855288_1_2949 | -
TDPDRE: DTDP-4-dehydrorhamnose 3,5-epimerase | DTDP-4-dehydro-6-deoxy-D-glucose => DTDP-4-dehydro-6-deoxy-L-mannose | cytosol | 5.1.3.13 | - | -
TETtex: Tetrathionate transport via diffusion extracellular to periplasm | Tetrathionate [extracellular space] <=> Tetrathionate [periplasm] | several | - | - | -
TETDHpp2: Tetrathionate Dehydrogenase Demethylmenaquinol 8 periplasm | Tetrathionate [periplasm] + 2-Demethylmenaquinol 8 [cytosol] => 2 H+ [periplasm] + 2 Thiosulfate [periplasm] + 2-Demethylmenaquinone 8 [cytosol] | several | - | - | -
AMMQT8_2: S-adenosylmethione:2-demethylmenaquinone methyltransferase | S-Adenosyl-L-methionine + 2-Demethylmenaquinone 8 => S-Adenosyl-L-homocysteine + H+ + Menaquinone 8 | cytosol | - | lcl_NC_006958_1_prot_WP_011013978_1_898 | -
NADH8: NADH dehydrogenase (demethylmenaquinone-8 & 2.8 protons) | 2-Demethylmenaquinone 8 [cytosol] + NADH [cytosol] + 3.8 H+ [cytosol] => NAD+ [cytosol] + 2-Demethylmenaquinol 8 [cytosol] + 2.8 H+ [extracellular space] | several | 1.6.5.3 | lcl_NC_006958_1_prot_WP_011013521_1_267 and lcl_NC_006958_1_prot_WP_011015337_1_2604 | -
TMAOR2e: Trimethylamine N-oxide reductase (demethylmenaquinol 8) | Trimethylamine N-oxide [extracellular space] + 2-Demethylmenaquinol 8 [cytosol] + H+ [extracellular space] => H2O [extracellular space] + Trimethylamine [extracellular space] + 2-Demethylmenaquinone 8 [cytosol] | several | - | - | -
NADH9: NADH dehydrogenase (demethylmenaquinone-8 & 0 protons) | NADH + H+ + 2-Demethylmenaquinone 8 => 2-Demethylmenaquinol 8 + NAD+ | cytosol | - | lcl_NC_006958_1_prot_WP_011013521_1_267 and lcl_NC_006958_1_prot_WP_011015337_1_2604 | -
THIORDXi: Hydrogen peroxide reductase (thioredoxin) | Hydrogen peroxide + Reduced thioredoxin => 2 H2O + Oxidized thioredoxin | cytosol | 1.11.1.15, 1.11.1.16 | lcl_NC_006958_1_prot_WP_011015164_1_2368 or (lcl_NC_006958_1_prot_WP_003861174_1_2844 and lcl_NC_006958_1_prot_WP_011015164_1_2368) | -
THMabc: Thiamine transport via ABC system | ATP [cytosol] + H2O [cytosol] + Thiamin [extracellular space] => Phosphate [cytosol] + Thiamin [cytosol] + H+ [cytosol] + ADP [cytosol] | several | - | lcl_NC_006958_1_prot_WP_011265910_1_2133 | -
TMN: Thiaminase | Thiamin + H2O => 4-Amino-5-hydroxymethyl-2-methylpyrimidine + H+ + 4-Methyl-5-(2-hydroxyethyl)-thiazole | cytosol | 3.5.99.2 | - | -
THRt2r: L threonine reversible transport via proton symport | L-Threonine [extracellular space] + H+ [extracellular space] <=> L-Threonine [cytosol] + H+ [cytosol] | several | - | lcl_NC_006958_1_prot_WP_003853939_1_2501 | -
THRt2pp: L-threonine efflux transport via proton antiport (periplasm) | L-Threonine [cytosol] + H+ [periplasm] => L-Threonine [periplasm] + H+ [cytosol] | several | - | lcl_NC_006958_1_prot_WP_011013426_1_145 or lcl_NC_006958_1_prot_WP_011013759_1_586 or lcl_NC_006958_1_prot_WP_011015055_1_2227 | -
THRt4pp: L-threonine  via sodium symport (periplasm) | Sodium [periplasm] + L-Threonine [periplasm] => L-Threonine [cytosol] + Sodium [cytosol] | several | - | lcl_NC_006958_1_prot_WP_011015579_1_2896 | -
THRt4: L-threonine  via sodium symport | L-Threonine [extracellular space] + Sodium [extracellular space] => L-Threonine [cytosol] + Sodium [cytosol] | several | - | lcl_NC_006958_1_prot_WP_011015579_1_2896 | -
TTDCAtexi: Tetradecanoate transport via facilitated irreversible diffusion (extracellular to periplasm) | Tetradecanoate (n-C14:0) [extracellular space] => Tetradecanoate (n-C14:0) [periplasm] | several | - | - | -
TTDCEAtexi: Tetradecenoate transport via facilitated irreversible diffusion (extracellular to periplasm) | Tetradecenoate (n-C14:1) [extracellular space] => Tetradecenoate (n-C14:1) [periplasm] | several | - | - | -
FACOAL141t2pp: Fatty-acid-CoA ligase (tetradecenoate transport via vectoral Co-A coupling) | ATP [cytosol] + H+ [periplasm] + CoA [cytosol] + Tetradecenoate (n-C14:1) [periplasm] => AMP [cytosol] + H+ [cytosol] + Tetradecenoyl-CoA (n-C14:1CoA) [cytosol] + Diphosphate [cytosol] | several | - | lcl_NC_006958_1_prot_WP_011013532_1_281 or lcl_NC_006958_1_prot_WP_011265702_1_1162 | -
FACOAE141: Fatty-acid-CoA thioesterase (tetradecenoate) | H2O + Tetradecenoyl-CoA (n-C14:1CoA) => H+ + Tetradecenoate (n-C14:1) + CoA | cytosol | - | - | -
2AGPEAT141: 2-acyl-glycerophospho-ethanolamine acyltransferase (n-C14:1) | 2-Acyl-sn-glycero-3-phosphoethanolamine (n-C14:1) + ATP + Tetradecenoate (n-C14:1) => AMP + Diphosphate + Phosphatidylethanolamine (ditetradec-7-enoyl, n-C14:1) | cytosol | - | - | -
PE141abcpp: Phosphatidylethanolamine transport via ABC system (n-C14:1, periplasm) | ATP [cytosol] + H2O [cytosol] + Phosphatidylethanolamine (ditetradec-7-enoyl, n-C14:1) [cytosol] => Phosphatidylethanolamine (ditetradec-7-enoyl, n-C14:1) [periplasm] + Phosphate [cytosol] + H+ [cytosol] + ADP [cytosol] | several | - | lcl_NC_006958_1_prot_WP_011014011_1_937 or lcl_NC_006958_1_prot_WP_011014362_1_1393 or lcl_NC_006958_1_prot_WP_011015020_1_2182 | -
PLIPA1E141pp: Phospholipase A1 (phosphatidylethanolamine, n-C14:1) (periplasm) | H2O + Phosphatidylethanolamine (ditetradec-7-enoyl, n-C14:1) => Tetradecenoate (n-C14:1) + H+ + 2-Acyl-sn-glycero-3-phosphoethanolamine (n-C14:1) | periplasm | - | - | -
2AGPE141tipp: 2-Acyl-sn-glycero-3-phosphoethanolamine (n-C14:1) transporter via facilitated diffusion (periplasm) | 2-Acyl-sn-glycero-3-phosphoethanolamine (n-C14:1) [periplasm] => 2-Acyl-sn-glycero-3-phosphoethanolamine (n-C14:1) [cytosol] | several | - | - | -
2AGPGAT141: 2-acyl-glycerophospho-glycerol acyltransferase (n-C14:1) | 2-Acyl-sn-glycero-3-phosphoglycerol (n-C14:1) + Tetradecenoate (n-C14:1) + ATP => Phosphatidylglycerol (ditetradec-7-enoyl, n-C14:1) + AMP + Diphosphate | cytosol | - | - | -
PG141abcpp: Phosphatidylglycerol transport via ABC system (n-C14:1, periplasm) | Phosphatidylglycerol (ditetradec-7-enoyl, n-C14:1) [cytosol] + H2O [cytosol] + ATP [cytosol] => H+ [cytosol] + ADP [cytosol] + Phosphate [cytosol] + Phosphatidylglycerol (ditetradec-7-enoyl, n-C14:1) [periplasm] | several | - | lcl_NC_006958_1_prot_WP_011014011_1_937 or lcl_NC_006958_1_prot_WP_011014362_1_1393 or lcl_NC_006958_1_prot_WP_011015020_1_2182 | -
PLIPA1G141pp: Phospholipase A1 (phosphatidylglycerol, n-C14:1) (periplasm) | H2O + Phosphatidylglycerol (ditetradec-7-enoyl, n-C14:1) => H+ + 2-Acyl-sn-glycero-3-phosphoglycerol (n-C14:1) + Tetradecenoate (n-C14:1) | periplasm | - | - | -
2AGPG141tipp: 2-Acyl-sn-glycero-3-phosphoglycerol (n-C14:1) transporter via facilitated diffusion (periplasm) | 2-Acyl-sn-glycero-3-phosphoglycerol (n-C14:1) [periplasm] => 2-Acyl-sn-glycero-3-phosphoglycerol (n-C14:1) [cytosol] | several | - | - | -
TYRt2rpp: L-tyrosine reversible transport via proton symport (periplasm) | H+ [periplasm] + L-Tyrosine [periplasm] <=> L-Tyrosine [cytosol] + H+ [cytosol] | several | - | lcl_NC_006958_1_prot_WP_011013684_1_469 | -
UMPtex: UMP transport via diffusion (extracellular to periplasm) | UMP [extracellular space] <=> UMP [periplasm] | several | - | - | -
URAt2: Uracil transport in via proton symport | Uracil [extracellular space] + H+ [extracellular space] => Uracil [cytosol] + H+ [cytosol] | several | - | lcl_NC_006958_1_prot_WP_011014768_1_1838 | -
URATEt_1: Urate permease | Urate [extracellular space] + H+ [extracellular space] <=> Urate [cytosol] + H+ [cytosol] | several | - | lcl_NC_006958_1_prot_WP_011015065_1_2241 | -
URAtex: Uracil transport via diffusion (extracellular to periplasm) | Uracil [extracellular space] <=> Uracil [periplasm] | several | - | - | -
URAt2pp: Uracil transport in via proton symport (periplasm) | Uracil [periplasm] + H+ [periplasm] => Uracil [cytosol] + H+ [cytosol] | several | - | lcl_NC_006958_1_prot_WP_011014768_1_1838 | -
UREAtex: Urea transport via diffusion (extracellular to periplasm) | Urea [extracellular space] <=> Urea [periplasm] | several | - | - | -
URItex: Uridine transport via diffusion (extracellular to periplasm) | Uridine [extracellular space] <=> Uridine [periplasm] | several | - | - | -
VALt2r: L valine reversible transport via proton symport | H+ [extracellular space] + L-Valine [extracellular space] <=> L-Valine [cytosol] + H+ [cytosol] | several | - | lcl_NC_006958_1_prot_WP_011015030_1_2193 or lcl_NC_006958_1_prot_WP_011015619_1_2945 | -
VALt2rpp: L-valine reversible transport via proton symport (periplasm) | H+ [periplasm] + L-Valine [periplasm] <=> H+ [cytosol] + L-Valine [cytosol] | several | - | - | -
VANLNtex: Vanillin transport via diffusion  extracellular to periplasm | Vanillin [extracellular space] <=> Vanillin [periplasm] | several | - | - | -
VNLNpp: Vanillinproton symport transport | Vanillin [periplasm] + H+ [periplasm] <=> H+ [cytosol] + Vanillin [cytosol] | several | - | lcl_NC_006958_1_prot_WP_011015083_1_2268 | -
VANLTtex: Vanillate transport via diffusion  extracellular to periplasm | Vanillate [extracellular space] <=> Vanillate [periplasm] | several | - | - | -
VANKpp: Vanillateproton symport transport | H+ [periplasm] + Vanillate [periplasm] <=> H+ [cytosol] + Vanillate [cytosol] | several | - | lcl_NC_006958_1_prot_WP_011015083_1_2268 | -
VNTDM: Vanillateoxygen oxidoreductase  demethylating | NADH + Vanillate + H+ + O2 => 3,4-Dihydroxybenzoate + NAD+ + H2O + Formaldehyde | cytosol | 1.14.13.82 | lcl_NC_006958_1_prot_WP_003859269_1_2267 and lcl_NC_006958_1_prot_WP_011015082_1_2266 | -
XANt2: Xanthine transport in via proton symport | H+ [extracellular space] + Xanthine [extracellular space] => H+ [cytosol] + Xanthine [cytosol] | several | - | lcl_NC_006958_1_prot_WP_011015065_1_2241 | -
XYLI1: Xylose isomerase | D-Xylose <=> D-Xylulose | cytosol | 5.3.1.5 | - | -
ATPM: ATP maintenance requirement | ATP + H2O => H+ + ADP + Phosphate | cytosol | 3.6.4.13, 3.6.3.44, 3.6.4.12, 3.6.3.43, 3.6.4.11, 3.6.3.42, 3.6.4.10, 3.6.3.49, 3.6.3.48, 3.6.3.47, 3.6.3.46, 3.6.3.52, 3.6.3.51, 3.6.3.50, 3.6.3.12, 3.6.4.1, 3.6.3.11, 3.6.4.2, 3.6.3.10, 3.6.3.54, 3.6.4.3, 3.6.3.53, 3.6.4.4, 3.6.3.16, 3.6.4.5, 3.6.3.15, 3.6.4.6, 3.6.3.14, 3.6.4.7, 3.6.4.8, 3.6.4.9, 3.6.3.19, 3.6.3.18, 3.6.3.17, 3.6.3.23, 3.6.3.22, 3.6.3.21, 3.6.3.20, 3.6.3.27, 3.6.3.26, 3.6.3.25, 3.6.3.24, 3.6.3.29, 3.6.3.28, 3.6.3.30, 3.6.3.2, 3.6.3.34, 3.6.1.5, 3.6.3.3, 3.6.3.33, 3.6.3.32, 3.6.3.4, 3.6.3.31, 3.6.3.5, 3.6.1.8, 3.6.3.38, 3.6.3.6, 3.6.3.37, 3.6.3.7, 3.6.3.36, 3.6.3.8, 3.6.3.35, 3.6.3.9, 3.6.1.15, 3.6.3.39, 3.6.3.41, 3.6.3.40, 3.6.1.3, 3.6.3.1 | none (spontaneous) | -
HEMEOS: Heme O synthase | Farnesyl diphosphate + H2O + Protoheme => Diphosphate + Heme O | cytosol | 2.5.1.- | - | -
DHPR: 6,7-dihydropteridine reductase | H+ + NADPH + 2,3-Dihydrodipicolinate => NADP+ + 2,3,4,5-Tetrahydrodipicolinate | cytosol | 1.5.1.34 | - | -
PRAIc | N-(5-Phospho-D-ribosyl)anthranilate => 1-(2-Carboxyphenylamino)-1-deoxy-D-ribulose 5-phosphate | cytosol | - | - | -
BTNt2 | Biotin [extracellular space] => Biotin [cytosol] | several | - | WP_011014784.1 | -
ACt2 | Acetate [extracellular space] + Sodium [extracellular space] => Acetate [cytosol] + Sodium [cytosol] | several | - | CGL_RS04190 | -
ASNt2 | L-Asparagine [extracellular space] + H+ [extracellular space] => L-Asparagine [cytosol] + H+ [cytosol] | several | - | CGL_RS05755 or CGL_RS02465 | -
CYSt2 | L-Cysteine [extracellular space] + H+ [extracellular space] => L-Cysteine [cytosol] + H+ [cytosol] | several | - | CGL_RS05755 or CGL_RS02465 | -
FORt: Formate transport via diffusion | Formate [extracellular space] => Formate [cytosol] | several | - | CGL_RS01185 | -
GALabc: D-galactose transport via ABC system | D-Galactose [extracellular space] + ATP [cytosol] + H2O [cytosol] => D-Galactose [cytosol] + ADP [cytosol] + H+ [cytosol] + Phosphate [cytosol] | several | 3.6.3.17 | CGL_RS12205 or CGL_RS06925 or CGL_RS11145 | -
GALt1r: Galactose transport (uniport) | D-Galactose [extracellular space] => D-Galactose [cytosol] | several | - | CGL_RS14780 | -
HOMt2 | L-Homoserine [extracellular space] + H+ [extracellular space] => L-Homoserine [cytosol] + H+ [cytosol] | several | - | CGL_RS05755 or CGL_RS02465 | -
NO2t | Nitrite [extracellular space] => Nitrite [cytosol] | several | - | CGL_RS05240 or WP_011265747.1 or CGL_RS04370 | -
NO2t2r: Nitrite transport in via proton symport, reversible | Nitrite [extracellular space] + H+ [extracellular space] => Nitrite [cytosol] + H+ [cytosol] | several | - | CGL_RS10275 or CGL_RS14000 or CGL_RS02340 or CGL_RS00700 or WP_011014278.1 | -
PHEt2 | L-Phenylalanine [extracellular space] + H+ [extracellular space] => L-Phenylalanine [cytosol] + H+ [cytosol] | several | - | CGL_RS02465 | -
PHEtec: L-phenylalanine transport via diffusion (extracellular to cytosol) | L-Phenylalanine [extracellular space] => L-Phenylalanine [cytosol] | several | - | aroP | -
TRPt2r: L tryptophan reversible transport via proton symport | L-Tryptophan [extracellular space] + H+ [extracellular space] => L-Tryptophan [cytosol] + H+ [cytosol] | several | - | CGL_RS02465 | -
GLCURT: Glucuronosyltransferase (tryptophanyl) | UDP-D-glucuronate + L-Tryptophan <=> UDP + Tryptophanyl-beta-D-glucuronide | cytosol | - | - | -
GLCAASE3: Beta-glucuronidase (tryptophanyl) | H2O + Tryptophanyl-beta-D-glucuronide => D-Glucuronate + L-Tryptophan + H+ | cytosol | - | - | -
TRPt: L-tryptophan transport | L-Tryptophan [extracellular space] => L-Tryptophan [cytosol] | several | - | aroP | -
TYRt2r: L tyrosine reversible transport via proton symport | L-Tyrosine [extracellular space] + H+ [extracellular space] => L-Tyrosine [cytosol] + H+ [cytosol] | several | - | CGL_RS02465 | -
TYRt: L-tyrosine transport | L-Tyrosine [extracellular space] => L-Tyrosine [cytosol] | several | - | aroP | -
CAT: Catalase | 2 Hydrogen peroxide => 2 H2O + O2 | cytosol | 1.11.1.21, 1.11.1.6 | WP_011013509.1 | -
PYRt: Pyruvate exchange  diffusion | Pyruvate [extracellular space] => Pyruvate [cytosol] | several | - | WP_011014733.1 | -
3_4DHBZt2: Transport reaction for 34dhbz | 3,4-Dihydroxybenzoate [extracellular space] => 3,4-Dihydroxybenzoate [cytosol] | several | - | - | -
ACOAD1: Acyl-CoA dehydrogenase (butanoyl-CoA) | NADH + Crotonoyl-CoA + H+ => Butanoyl-CoA + NAD+ | cytosol | 1.3.99.2, 1.3.1.44, 1.3.1.9 | lcl_NC_006958_1_prot_WP_011014050_1_985 | -
ACOAD1f: Acyl-CoA dehydrogenase (butanoyl-CoA) | Butanoyl-CoA + FAD <=> FADH2 + Crotonoyl-CoA | cytosol | 1.3.99.-, 1.3.99.3, 1.3.8.7, 1.3.3.6, 1.3.8.1 | - | -
ACTNabc: Acetoin transport via ABC system | ATP [cytosol] + H2O [cytosol] + R Acetoin [extracellular space] => R Acetoin [cytosol] + Phosphate [cytosol] + H+ [cytosol] + ADP [cytosol] | several | - | lcl_NC_006958_1_prot_WP_003855103_1_2863 and lcl_NC_006958_1_prot_WP_004567959_1_2906 and lcl_NC_006958_1_prot_WP_011013632_1_396 | -
ACTNabc1: Acetoin efflux  via ABC system | R Acetoin [cytosol] + H2O [cytosol] + ATP [cytosol] => H+ [cytosol] + R Acetoin [extracellular space] + ADP [cytosol] + Phosphate [cytosol] | several | - | lcl_NC_006958_1_prot_WP_003855103_1_2863 and lcl_NC_006958_1_prot_WP_004567959_1_2906 and lcl_NC_006958_1_prot_WP_011013632_1_396 | -
CA2abc1: Calcium efflux  via ABC system | H2O [cytosol] + Calcium [cytosol] + ATP [cytosol] => Calcium [extracellular space] + H+ [cytosol] + ADP [cytosol] + Phosphate [cytosol] | several | 3.6.3.8, 3.6.3.- | lcl_NC_006958_1_prot_WP_011014439_1_1506 | -
CITt14: Citrate transport in via Ca complex | Calcium [extracellular space] + Citrate [extracellular space] + H+ [extracellular space] => H+ [cytosol] + Calcium [cytosol] + Citrate [cytosol] | several | - | - | -
CA2t3pp: Calcium (Ca+2) transport out via proton antiport (periplasm) | H+ [periplasm] + Calcium [cytosol] => Calcium [periplasm] + H+ [cytosol] | several | - | lcl_NC_006958_1_prot_WP_011014107_1_1049 | -
CA2abcpp: Calcium transport via ABC system (periplasm) | ATP [cytosol] + Calcium [periplasm] + H2O [cytosol] => Phosphate [cytosol] + H+ [cytosol] + Calcium [cytosol] + ADP [cytosol] | several | 3.6.3.8, 3.6.3.- | lcl_NC_006958_1_prot_WP_011014439_1_1506 | -
CAt4: Calcium transport inout via proton antiporter | Calcium [cytosol] + H+ [extracellular space] <=> H+ [cytosol] + Calcium [extracellular space] | several | - | - | -
Ca2t2 | Calcium [extracellular space] + H+ [cytosol] => Calcium [cytosol] + H+ [extracellular space] | several | - | CGL_RS05400 | -
COBALT2abcpp: Cobalt (Co+2) ABC transporter (periplasm) | ATP [cytosol] + Co2+ [cytosol] + H2O [cytosol] => Phosphate [cytosol] + Co2+ [periplasm] + H+ [cytosol] + ADP [cytosol] | several | - | lcl_NC_006958_1_prot_WP_011015537_1_2842 | -
COBALT2tpp: Cobalt transport in via permease (no H+) | Co2+ [periplasm] => Co2+ [cytosol] | several | - | lcl_NC_006958_1_prot_WP_011014363_1_1394 | -
COBALT2t3pp: Cobalt (Co+2) transport out via proton antiport (periplasm) | H+ [periplasm] + Co2+ [cytosol] => Co2+ [periplasm] + H+ [cytosol] | several | - | lcl_NC_006958_1_prot_WP_011014254_1_1243 | -
COBALTt5: Cobalt (Co+2) transport via diffusion (extracellular to cytoplasm) | Co2+ [cytosol] <=> Co2+ [extracellular space] | several | - | lcl_NC_006958_1_prot_WP_011013358_1_62 | -
DURIK1: Deoxyuridine kinase (ATP:Deoxyuridine) | ATP + Deoxyuridine => DUMP + H+ + ADP | cytosol | 2.7.1.145, 2.7.1.21 | - | -
NTD1: 5'-nucleotidase (dUMP) | DUMP + H2O => Deoxyuridine + Phosphate | cytosol | 3.1.3.89, 3.1.3.5 | lcl_NC_006958_1_prot_WP_011015485_1_2782 | -
GALS3: A-galactosidase (melibiose) | Melibiose + H2O => D-Glucose + D-Galactose | cytosol | 3.2.1.22 | lcl_NC_006958_1_prot_WP_011013948_1_864 | -
IDONt2r: L-idonate transport via proton symport, reversible | L-Idonate [cytosol] + H+ [cytosol] => L-Idonate [extracellular space] + H+ [extracellular space] | several | 3.6.3.- | lcl_NC_006958_1_prot_WP_011015481_1_2778 | -
IDONtex: L-idonate transport via diffusion (extracellular to periplasm) | L-Idonate [extracellular space] <=> L-Idonate [periplasm] | several | - | - | -
IDONt2rpp: L-idonate transport via proton symport, reversible (periplasm) | H+ [periplasm] + L-Idonate [periplasm] <=> L-Idonate [cytosol] + H+ [cytosol] | several | 3.6.3.- | lcl_NC_006958_1_prot_WP_011015481_1_2778 | -
L_LACt3: L LACt3 | L-Lactate [cytosol] + H+ [extracellular space] => H+ [cytosol] + L-Lactate [extracellular space] | several | - | lcl_NC_006958_1_prot_WP_011015561_1_2874 | -
L_LACtex: L-lactate transport via diffusion (extracellular to periplasm) | L-Lactate [extracellular space] => L-Lactate [cytosol] | several | - | WP_011014733.1 | -
MELIBt2pp: Melibiose transport in via symport (periplasm) | Melibiose [periplasm] + H+ [periplasm] => Melibiose [cytosol] + H+ [cytosol] | several | - | - | -
MELIBt3ipp: Melibiose transport in via antiport (periplasm) | H+ [periplasm] + Melibiose [cytosol] => Melibiose [periplasm] + H+ [cytosol] | several | - | lcl_NC_006958_1_prot_WP_003854698_1_647 | -
MN2t3pp: Manganese (Mn+2) transport out via proton antiport (periplasm) | Mn2+ [cytosol] + H+ [periplasm] => H+ [cytosol] + Mn2+ [periplasm] | several | - | lcl_NC_006958_1_prot_WP_011014254_1_1243 | -
MN2tpp: Manganese transport in via permease (no H+) | Mn2+ [periplasm] => Mn2+ [cytosol] | several | - | lcl_NC_006958_1_prot_WP_011014363_1_1394 | -
MNabc_1: Manganese Mn2 transport via ABC system periplasm | ATP [cytosol] + H2O [cytosol] + Mn2+ [periplasm] => Phosphate [cytosol] + Mn2+ [cytosol] + H+ [cytosol] + ADP [cytosol] | several | 3.6.3.35 | lcl_NC_006958_1_prot_WP_011013329_1_28 or (lcl_NC_006958_1_prot_WP_011013330_1_29 and lcl_NC_006958_1_prot_WP_011015133_1_2331) | -
MNt2pp: Manganese (Mn+2) transport in via proton symport (periplasm) | H+ [periplasm] + Mn2+ [periplasm] => Mn2+ [cytosol] + H+ [cytosol] | several | - | lcl_NC_006958_1_prot_WP_011013331_1_30 | -
NTD5: 5'-nucleotidase (dTMP) | DTMP + H2O => Thymidine + Phosphate | cytosol | 3.1.3.35, 3.1.3.89, 3.1.3.5 | lcl_NC_006958_1_prot_WP_011015485_1_2782 | -
TMDK1: Thymidine kinase (ATP:thymidine) | ATP + Thymidine => H+ + ADP + DTMP | cytosol | 2.7.1.145, 2.7.1.21 | - | -
ZN2abcpp: Zinc (Zn+2) ABC transporter, efflux (periplasm) | ATP [cytosol] + Zinc [cytosol] + H2O [cytosol] => Zinc [periplasm] + Phosphate [cytosol] + H+ [cytosol] + ADP [cytosol] | several | 3.6.3.5 | lcl_NC_006958_1_prot_WP_011015535_1_2840 or lcl_NC_006958_1_prot_WP_011015537_1_2842 | -
ZN2tpp: Zinc transport in via permease (no H+) | Zinc [periplasm] => Zinc [cytosol] | several | - | lcl_NC_006958_1_prot_WP_011014363_1_1394 | -
ZN2t3pp: Zinc (Zn+2) transport out via proton antiport (periplasm) | Zinc [cytosol] + H+ [periplasm] => H+ [cytosol] + Zinc [periplasm] | several | - | lcl_NC_006958_1_prot_WP_011014254_1_1243 | -
ZNabcpp: Zinc (Zn+2) transport via ABC system (periplasm) | ATP [cytosol] + H2O [cytosol] + Zinc [periplasm] => Zinc [cytosol] + ADP [cytosol] + H+ [cytosol] + Phosphate [cytosol] | several | 3.6.3.5 | lcl_NC_006958_1_prot_WP_011013968_1_885 or lcl_NC_006958_1_prot_WP_011015261_1_2508 or (lcl_NC_006958_1_prot_WP_011013330_1_29 and lcl_NC_006958_1_prot_WP_011013331_1_30) or (lcl_NC_006958_1_prot_WP_011013330_1_29 and lcl_NC_006958_1_prot_WP_011015133_1_2331) | -